One subsystem of Path2Models BMID000000140456, a genome-scale metabolic model of Streptococcus pneumoniae (strain JJA): 3 reactions and 8 genes.
The model assigns no subsystems; reactions are grouped by the KEGG pathway of their KEGG reaction, so a group may be only a fragment of its pathway. Arrows are two-way because the pipeline did not curate directions.

- H(+) + D-alanyl-D-alanine + ADP + phosphate <-> 2 D-alanine zwitterion + ATP in the intracellular. D-alanine:D-alanine ligase (ADP-forming) (EC 6.3.2.4), encoded by SPJ_1566 or MetaCyc_GI12_1536_MONOMER.
- D-alanine zwitterion <-> L-alanine zwitterion in the intracellular. alanine racemase (EC 5.1.1.1), encoded by SPJ_1591 or MetaCyc_GI12_1561_MONOMER.
- H(+) + diphosphate(3-) + AMP + O-D-alanyl-poly(ribitol phosphate) <-> D-alanine zwitterion + poly(ribitol phosphate) + ATP in the intracellular. D-Alanine:poly(ribitol phosphate) ligase (AMP-forming) (EC 6.1.1.13), encoded by SPJ_2202 or SPJ_2204 or MetaCyc_GI12_2167_MONOMER or MetaCyc_GI12_2169_MONOMER.

Subsystem: D-Alanine metabolism